Organism: Homo sapiens
Category: Metabolic

## Summary
A triglyceride (TG, triacylglycerol, TAG, or triacylglyceride) is an ester derived from glycerol and three fatty acids. Triglycerides are the main constituents of body fat in humans and other animals, as well as vegetable fat. They are also present in the blood to enable the bidirectional transference of adipose fat and blood glucose from the liver, and are a major component of human skin oils. (Wikipedia) De novo biosynthesis of triglycerides is also known as the phosphatidic acid pathway, and it is mainly associated with the liver and adipose tissue. All membrane-localized enzymes are coloured dark green in the image. First, dihydroxyacetone phosphate (or glycerone phosphate) from glycolysis is used by the cytosolic enzyme glycerol-3-phosphate dehydrogenase [NAD(+)] to synthesize sn-glycerol 3-phosphate. Second, the mitochondrial outer membrane enzyme glycerol-3-phosphate acyltransferase esterifies an acyl-group to the sn-1 position of sn-glycerol 3-phosphate to form 1-acyl-sn-glycerol 3-phosphate (lysophosphatidic acid or LPA). The next three steps are localized to the endoplasmic reticulum membrane. The enzyme 1-acyl-sn-glycerol-3-phosphate acyltransferase converts LPA into phosphatidic acid (1,2-diacyl-sn-glycerol 3-phosphate) by esterifying an acyl-group to the sn-2 position of the glycerol backbone. Next, magnesium-dependent phosphatidate phosphatase catalyzes the conversion of phosphatidic acid into diacylglycerol. Last, the enzyme diacylglycerol O-acyltransferase synthesizes triacylglycerol from diacylglycerol and a fatty acyl-CoA.

## Proteins
Glycerol-3-phosphate acyltransferase 1, mitochondrial (GPAM, Q9HCL2); Glycerol-3-phosphate dehydrogenase [NAD(+)], cytoplasmic (GPD1, P21695); 1-acyl-sn-glycerol-3-phosphate acyltransferase alpha (AGPAT1, Q99943); Diacylglycerol O-acyltransferase 1 (DGAT1, O75907); Phosphatidate phosphatase LPIN1 (LPIN1, Q14693)

## Metabolites
Coenzyme A; DG(14:0/18:4(6Z,9Z,12Z,15Z)/0:0); Dihydroxyacetone phosphate; Eicosapentaenoyl-CoA; Glycerol 3-phosphate; Hydrogen Ion; LPA(14:0/0:0); NAD; NADH; PA(14:0/18:4(6Z,9Z,12Z,15Z)); Phosphate; Stearidonoyl-CoA; TG(14:0/18:4(6Z,9Z,12Z,15Z)/20:5(5Z,8Z,11Z,14Z,17Z)); Tetradecanoyl-CoA; Water

## Reactions and transport
1. NADH + Dihydroxyacetone phosphate + Hydrogen Ion => NAD + Glycerol 3-phosphate; catalyst: Glycerol-3-phosphate dehydrogenase [NAD(+)], cytoplasmic (GPD1)
2. Tetradecanoyl-CoA + Glycerol 3-phosphate => Coenzyme A + LPA(14:0/0:0); catalyst: Glycerol-3-phosphate acyltransferase 1, mitochondrial (GPAM)
3. LPA(14:0/0:0) + Stearidonoyl-CoA => Coenzyme A + PA(14:0/18:4(6Z,9Z,12Z,15Z)); catalyst: 1-acyl-sn-glycerol-3-phosphate acyltransferase alpha (AGPAT1)
4. PA(14:0/18:4(6Z,9Z,12Z,15Z)) + Water => Phosphate + DG(14:0/18:4(6Z,9Z,12Z,15Z)/0:0); catalyst: Phosphatidate phosphatase LPIN1 (LPIN1)
5. Eicosapentaenoyl-CoA + DG(14:0/18:4(6Z,9Z,12Z,15Z)/0:0) => Coenzyme A + TG(14:0/18:4(6Z,9Z,12Z,15Z)/20:5(5Z,8Z,11Z,14Z,17Z)); catalyst: Diacylglycerol O-acyltransferase 1 (DGAT1)

## Linked pathways
Glycolysis via Dihydroxyacetone phosphate

## References
PMID 18238778, PMID 21873652, PMID 16214399, PMID 8944226, PMID 24549054, PMID 7772607, PMID 14702039, PMID 17974005

Pathway: De Novo Triacylglycerol Biosynthesis TG(14:0/18:4(6Z,9Z,12Z,15Z)/20:5(5Z,8Z,11Z,14Z,17Z)) (SMP0016812, PW017687)